One subsystem of Path2Models BMID000000141120, a genome-scale metabolic model of Roseobacter litoralis (strain ATCC 49566 / DSM 6996 / JCM 21268 / NBRC 15278 / OCh 149): 3 reactions and 8 genes.
The model assigns no subsystems; reactions are grouped by the KEGG pathway of their KEGG reaction, so a group may be only a fragment of its pathway. Arrows are two-way because the pipeline did not curate directions.

1. D-alanine:D-alanine ligase (ADP-forming), EC 6.3.2.4
   H(+) + D-alanyl-D-alanine + ADP + phosphate ⇌ 2 D-alanine zwitterion + ATP  (intracellular)
   Genes: RLO149_c025670 or MetaCyc_GJEH_2551_MONOMER

2. D-Alanine:2-oxoglutarate aminotransferase, EC 2.6.1.21
   pyruvate + D-glutamate ⇌ D-alanine zwitterion + 2-oxoglutarate  (intracellular)
   Genes: RLO149_c002100 or MetaCyc_GJEH_210_MONOMER

3. alanine racemase, EC 5.1.1.1
   D-alanine zwitterion ⇌ L-alanine zwitterion  (intracellular)
   Genes: RLO149_c024600 or MetaCyc_GJEH_765_MONOMER or MetaCyc_GJEH_3908_MONOMER or MetaCyc_GJEH_2444_MONOMER

Subsystem: D-Alanine metabolism